One subsystem of 1244529.3 (emmamglass/PATHGENN), a genome-scale metabolic model of Campylobacter fetus subsp. testudinum Sp3: 38 reactions and 36 genes.
The model file names no subsystems; reactions are grouped by the subsystem or pathway that their identifiers have in BiGG, VMH, KEGG or MetaCyc, so a group may be only a fragment of its pathway.
Identifiers like loki:Lokiarch_40350 are KEGG genes, often of other species, which seem to stand in for this genome's matching genes.

1. 5-Methylcytosine aminohydrolase, EC 3.5.4.1
   5-Methylcytosine + H2O + H+ <=> Thymine + NH3  (cytosol)
   Genes: loki:Lokiarch_40350

2. Cytosine aminohydrolase, EC 3.5.4.1
   Cytosine + H2O + H+ => Uracil + NH3  (cytosol)
   Genes: loki:Lokiarch_40350

3. UMP diphosphorylase, EC 2.4.2.9
   Uracil + PRPP => PPi + H+ + UMP  (cytosol)
   Genes: camp:CFT03427_1516

4. Rxnqt-4150, EC 3.1.3.5
   UMP + H2O => Uridine + Phosphate  (cytosol)
   Genes: camp:CFT03427_1697 or cfp:CR44_01670 or mdv:C5Q96_06450

5. Ump Kinase, EC 2.7.4.14, 2.7.4.22, 2.7.4.4
   ATP + H+ + UMP <=> ADP + UDP  (cytosol)
   Genes: camp:CFT03427_1185

6. 5'-Nucleotidase (Dcmp), EC 3.1.3.-, 3.1.3.5
   dCMP + H2O => Deoxycytidine + Phosphate  (cytosol)
   Genes: camp:CFT03427_1697 or cfp:CR44_01670 or fsa:C5Q98_00870 or mdv:C5Q96_06450

7. Cytidine-5'-Monophosphate Phosphohydrolase, EC 3.1.3.5, 3.1.3.91
   CMP + H2O => Cytidine + Phosphate  (cytosol)
   Genes: camp:CFT03427_1697 or cfp:CR44_01670 or mdv:C5Q96_06450

8. OPRT, EC 2.4.2.10
   Orotidylic acid + PPi + H+ <=> PRPP + Orotate  (cytosol)
   Genes: acou:A5CBH24_14940 or camp:CFT03427_1722

9. (S)-dihydroorotate:quinone oxidoreductase, EC 1.3.5.2
   S-Dihydroorotate + Chinone <=> Quinol + Orotate  (cytosol)
   Genes: camp:CFT03427_0776

10. (S)-Dihydroorotate:Nad+ Oxidoreductase, EC 1.3.1.14, 1.3.3.2
   NAD + S-Dihydroorotate <=> NADH + H+ + Orotate  (cytosol)
   Genes: paa:Paes_0553

11. CARBPSYN-RXN, EC 6.3.5.5
   H2O + 2 ATP + L-Glutamine + H2CO3 => Carbamoylphosphate + 2 ADP + Phosphate + L-Glutamate + 2 H+  (cytosol)
   Genes: camp:CFT03427_0326 or camp:CFT03427_0383 or ctc:CTC_01706 or haxi:HAALTHF_04080n

12. ASPCARBTRANS-RXN, EC 2.1.3.2
   L-Aspartate + Carbamoylphosphate => Phosphate + H+ + N-Carbamoyl-L-aspartate  (cytosol)
   Genes: camp:CFT03427_1438

13. Dihydroorotase, EC 3.5.2.3
   N-Carbamoyl-L-aspartate + H+ <=> H2O + S-Dihydroorotate  (cytosol)
   Genes: camp:CFT03427_1439

14. 3-Hydroxypropionate:Nadp+ Oxidoreductase, EC 1.1.1.-, 1.1.1.298
   Hydracrylic acid + NADP <=> 3-Oxopropanoate + NADPH + H+  (cytosol)
   Genes: camp:CFT03427_0967

15. ODCase, EC 4.1.1.23
   H+ + Orotidylic acid => CO2 + UMP  (cytosol)
   Genes: camp:CFT03427_1297

16. ATP:UDP phosphotransferase, EC 2.7.4.6
   ATP + UDP <=> ADP + UTP  (cytosol)
   Genes: camp:CFT03427_0240

17. CTP synthase, EC 6.3.4.2
   UTP + H2O + ATP + L-Glutamine => ADP + Phosphate + L-Glutamate + CTP + 2 H+  (cytosol)
   Genes: hhm:BN341_18130 or camp:CFT03427_1698

18. CTP aminohydrolase, EC 3.5.4.13
   H2O + CTP + H+ <=> NH3 + UTP  (cytosol)
   Genes: camp:CFT03427_1525

19. Utp:Ammonia Ligase (Adp-Forming), EC 6.3.4.2
   ATP + NH3 + UTP => ADP + Phosphate + CTP + 2 H+  (cytosol)
   Genes: hhm:BN341_18130 or camp:CFT03427_1698

20. ATP:CDP phosphotransferase, EC 2.7.4.6
   ATP + CDP <=> ADP + CTP  (cytosol)
   Genes: camp:CFT03427_0240

21. Ctp Diphosphohydrolase (Diphosphate-Forming), EC 3.6.1.-, 3.6.1.65, 3.6.1.8
   CTP + H2O => PPi + CMP + 2 H+  (cytosol)
   Genes: nah:F5544_28270

22. Uridine triphosphate pyrophosphohydrolase, EC 3.6.1.19, 3.6.1.8
   H2O + UTP => PPi + 2 H+ + UMP  (cytosol)
   Genes: nah:F5544_28270

23. Atp:2'-Deoxy-5-Hydroxymethylcytidine-5'-Diphosphate Phosphotransferase, EC 2.7.4.6
   2'-Deoxy-5-hydroxymethylcytidine-5'-diphosphate + ATP <=> 2'-Deoxy-5-hydroxymethylcytidine-5'-triphosphate + ADP  (cytosol)
   Genes: camp:CFT03427_0240

24. Udpglucose Pyrophosphohydrolase, EC 3.6.1.45, 3.6.1.8, 3.6.1.9
   H2O + UDP-glucose => 2 H+ + Glucose-1-phosphate + UMP  (cytosol)
   Genes: nah:F5544_28270

25. P1,P4-Bis(5'-Uridyl)-Tetraphosphate Uridylohydrolase, EC 3.6.1.17
   UppppU + H2O => UTP + H+ + UMP  (cytosol)
   Genes: nox:C5F49_07400

26. Thioredoxin Reductase (Nadph), EC 1.6.4.5, 1.8.1.9
   trdox + NADPH + H+ <=> trdrd + NADP  (cytosol)
   Genes: mkn:MKAN_27165 or camp:CFT03427_0302 or camp:CFT03427_0638 or txy:Thexy_0250

27. 2'-Deoxyuridine 5'-diphosphate:oxidized-thioredoxin, EC 1.17.4.1
   UDP + trdrd <=> H2O + dUDP + trdox  (cytosol)
   Genes: camp:CFT03427_0027 or fma:FMG_1316 or camp:CFT03427_1759

28. ATP:dUMP phosphotransferase, EC 2.7.4.4, 2.7.4.9
   dUMP + ATP + H+ <=> ADP + dUDP  (cytosol)
   Genes: erz:ER308_07000 or camp:CFT03427_0889

29. Dudp Phosphotransferase, EC 2.7.4.6
   ATP + dUDP <=> ADP + dUTP  (cytosol)
   Genes: camp:CFT03427_0240

30. Dctp Deaminase, EC 3.5.4.13
   dCTP + H2O + H+ <=> dUTP + NH3  (cytosol)
   Genes: camp:CFT03427_1525

31. Dutp Pyrophosphatase, EC 3.6.1.19, 3.6.1.23
   H2O + dUTP => PPi + 2 H+ + dUMP  (cytosol)
   Genes: cfp:CR44_01415

32. 5'-Nucleotidase (Dump), EC 3.1.3.5
   H2O + dUMP => Deoxyuridine + Phosphate  (cytosol)
   Genes: camp:CFT03427_1697 or cfp:CR44_01670 or fsa:C5Q98_00870 or mdv:C5Q96_06450

33. 5,10-Methylenetetrahydrofolate,Nadph:Dump C-Methyltransferase, EC 2.1.1.148
   5-10-Methylenetetrahydrofolate + dUMP + FADH2 <=> FAD + Tetrahydrofolate + dTMP  (cytosol)
   Genes: camp:CFT03427_1740

34. Thymidylate Kinase, EC 2.7.4.12, 2.7.4.13, 2.7.4.9
   dTMP + ATP + H+ <=> dTDP + ADP  (cytosol)
   Genes: erz:ER308_07000 or camp:CFT03427_0889

35. Dtdp Phosphotransferase, EC 2.7.4.6
   ATP + dTDP <=> TTP + ADP  (cytosol)
   Genes: camp:CFT03427_0240

36. 5'-nucleotidase (dTMP), EC 3.1.3.35, 3.1.3.5
   H2O + dTMP => Thymidine + Phosphate  (cytosol)
   Genes: camp:CFT03427_1697 or cfp:CR44_01670 or fsa:C5Q98_00870 or mdv:C5Q96_06450

37. 2'-Deoxycytidine diphosphate:oxidized-thioredoxin 2'-oxidoreductase, EC 1.17.4.1
   CDP + trdrd <=> dCDP + H2O + trdox  (cytosol)
   Genes: camp:CFT03427_0027 or fma:FMG_1316 or camp:CFT03427_1759

38. Dcdp Phosphotransferase, EC 2.7.4.6
   ATP + dCDP <=> ADP + dCTP  (cytosol)
   Genes: camp:CFT03427_0240

Subsystem: Pyrimidine metabolism